One subsystem of AGORA2 Bacteroides fragilis CL05T00C42, a genome-scale metabolic model of Bacteroides fragilis CL05T00C42, version 2.01: 26 reactions and 12 genes.

1. Chorismate pyruvate lyase, EC 4.1.3.40
   chorismate -> 4-hydroxybenzoate + Pyruvate  (cytosol)
   MetaNetX MNXR1161

2. Hydroxybenzoate octaprenyltransferase, EC 2.5.1.39
   4-hydroxybenzoate + all-trans-Octaprenyl diphosphate -> 3-Octaprenyl-4-hydroxybenzoate + Diphosphate  (cytosol)
   MetaNetX MNXR55621

3. Octaprenyl-hydroxybenzoate decarboxylase, EC 4.1.1.-
   3-Octaprenyl-4-hydroxybenzoate + proton -> 2-Octaprenylphenol + Carbon dioxide  (cytosol)
   Genes: WP_032496705.1
   MetaNetX MNXR3978

4. 2-Octaprenylphenol hydroxylase (anaerobic)
   2-Octaprenylphenol + 2 ATP + 3 Water + Nicotinamide adenine dinucleotide -> 2-Octaprenyl-6-hydroxyphenol + 2 ADP + 3 proton + Nicotinamide adenine dinucleotide - reduced + 2 hydrogenphosphate  (cytosol)
   MetaNetX MNXR3981

5. 2-octaprenyl-6-hydroxyphenol methylase, EC 2.1.1.222, 2.1.1.64
   2-Octaprenyl-6-hydroxyphenol + S-Adenosyl-L-methionine -> 2-Octaprenyl-6-methoxyphenol + S-Adenosyl-L-homocysteine + proton  (cytosol)
   Genes: 997880.3.1665_11.peg or 997880.3.1665_11.peg
   MetaNetX MNXR3953

6. 2-octaprenyl-6-methoxyphenol hydroxylase (anaerobic), EC 1.14.13.-
   2-Octaprenyl-6-methoxyphenol + 2 ATP + 3 Water + Nicotinamide adenine dinucleotide -> 2-Octaprenyl-6-methoxy-1,4-benzoquinol + 2 ADP + 3 proton + Nicotinamide adenine dinucleotide - reduced + 2 hydrogenphosphate  (cytosol)

7. 2-Octaprenyl-6-methoxy-benzoquinol methylase, EC 2.1.1.201
   2-Octaprenyl-6-methoxy-1,4-benzoquinol + S-Adenosyl-L-methionine -> 2-Octaprenyl-3-methyl-6-methoxy- 1,4-benzoquinol + S-Adenosyl-L-homocysteine + proton  (cytosol)
   MetaNetX MNXR69584

8. 2-Octaprenyl-3-methyl-6-methoxy-1,4-benzoquinol hydroxylase (anaerobic), EC 1.14.13.-
   2-Octaprenyl-3-methyl-6-methoxy- 1,4-benzoquinol + 2 ATP + 3 Water + Nicotinamide adenine dinucleotide -> 2-Octaprenyl-3-methyl-5-hydroxy-6-methoxy-1,4-benzoquinol + 2 ADP + 3 proton + Nicotinamide adenine dinucleotide - reduced + 2 hydrogenphosphate  (cytosol)
   MetaNetX MNXR69587

9. 3-Dimethylubiquinonol 3-methyltransferase, EC 2.1.1.64
   2-Octaprenyl-3-methyl-5-hydroxy-6-methoxy-1,4-benzoquinol + S-Adenosyl-L-methionine -> S-Adenosyl-L-homocysteine + proton + Ubiquinol-8  (cytosol)
   MetaNetX MNXR1632

10. S-adenosylmethione,2-demthylmenaquinone methyltransferase (menaquinone 7)
   S-Adenosyl-L-homocysteine + Menaquinol 7 + Nicotinamide adenine dinucleotide phosphate -> 2-Demethylmenaquinone 7 + S-Adenosyl-L-methionine + Nicotinamide adenine dinucleotide phosphate - reduced  (cytosol)
   MetaNetX MNXR93929

11. 1,4-dihydroxy-2-naphthoate polyprenyltransferase, EC 2.5.1.74
   2-Demethylmenaquinone 7 + Carbon dioxide + Nicotinamide adenine dinucleotide - reduced + Diphosphate -> 1,4-Dihydroxy-2-naphthoate + all-trans-Heptaprenyl diphosphate + Nicotinamide adenine dinucleotide  (cytosol)
   MetaNetX MNXR79883

12. 1,4-dihydroxy-2-naphthoate octaprenyltransferase (EC 2.5.1.74)
   1,4-Dihydroxy-2-naphthoate + Phytyl diphosphate <-> Carbon dioxide + Demethylphylloquinone + proton + Diphosphate  (cytosol)
   Genes: WP_005797932.1
   MetaNetX MNXR74896

13. 1,4-dihydroxy-2-naphthoate octaprenyltransferase
   1,4-Dihydroxy-2-naphthoate + all-trans-Octaprenyl diphosphate -> 2-Demethylmenaquinone 8 + Carbon dioxide + proton + Diphosphate  (cytosol)
   Genes: 997880.3.3581.peg

14. S-adenosylmethione:2-demthylmenaquinone methyltransferase (menaquinone 8)
   2-Demethylmenaquinone 8 + S-Adenosyl-L-methionine <-> S-Adenosyl-L-homocysteine + proton + Menaquinone 8  (cytosol)
   Genes: 997880.3.4257.peg
   MetaNetX MNXR68360

15. 3-demethylubiquinone-9 3-o-methyltransferase, EC 2.1.1.64
   S-Adenosyl-L-methionine + 2-Octaprenyl-3-methyl-5-hydroxy-6-methoxy-1,4-benzoquinone <-> S-Adenosyl-L-homocysteine + Ubiquinone-8  (cytosol)
   Genes: 997880.3.1665_11.peg or 997880.3.1665_11.peg
   MetaNetX MNXR85363

16. 1,4-dihydroxy-2-naphthoate octaprenyltransferase, EC 2.5.1.74
   1,4-Dihydroxy-2-naphthoate + proton + all-trans-Octaprenyl diphosphate -> 2-Demethylmenaquinol 8 + Carbon dioxide + Diphosphate  (cytosol)
   Genes: WP_005797932.1
   MetaNetX MNXR55224

17. S-adenosylmethione:2-demthylmenaquinole methyltransferase (menaquinone 8), EC 2.1.1.163
   2-Demethylmenaquinol 8 + S-Adenosyl-L-methionine -> S-Adenosyl-L-homocysteine + proton + Menaquinol 8  (cytosol)
   MetaNetX MNXR710

18. 2 succinyl 6 hydroxy 2 4 cyclohexadiene 1 carboxylate synthase, EC 4.2.99.20, 2.2.1.9
   2-Oxoglutarate + proton + Isochorismate <-> 2-Succinyl-6-hydroxy-2,4-cyclohexadiene-1-carboxylate + Carbon dioxide + Pyruvate  (cytosol)
   MetaNetX MNXR27537

19. O-succinylbenzoate-CoA synthase, EC 4.2.1.-
   2-Succinyl-6-hydroxy-2,4-cyclohexadiene-1-carboxylate -> Water + o-Succinylbenzoate  (cytosol)
   Genes: 997880.3.825.peg
   MetaNetX MNXR4945

20. o-succinylbenzoate-CoA ligase, EC 6.2.1.26
   ATP + Coenzyme A + o-Succinylbenzoate -> AMP + Diphosphate + O-Succinylbenzoyl-CoA  (cytosol)
   Genes: 997880.3.824.peg
   MetaNetX MNXR4944

21. 1,4-dihydroxy-2-naphthoyl-CoA synthase
   proton + O-Succinylbenzoyl-CoA -> 1,4-Dihydroxy-2-naphthoyl-CoA + Water  (cytosol)
   Genes: HMPREF1079_RS17410

22. 1,4-dihydroxy-2-naphthoyl-CoA hydrolase
   1,4-Dihydroxy-2-naphthoyl-CoA + Water -> Coenzyme A + 1,4-Dihydroxy-2-naphthoate + proton  (cytosol)

23. naphthoate synthase, EC 4.1.3.36
   O-Succinylbenzoyl-CoA -> Coenzyme A + 1,4-Dihydroxy-2-naphthoate  (cytosol)
   Genes: 997880.3.826.peg
   MetaNetX MNXR3857

24. isochorismate synthase, EC 5.4.99.6
   chorismate <-> Isochorismate  (cytosol)
   Genes: 997880.3.829.peg
   MetaNetX MNXR3070

25. 2-succinyl-5-enolpyruvyl-6-hydroxy-3-cyclohexene-1-carboxylic-acid synthase, EC 2.2.1.9
   2-Oxoglutarate + proton + Isochorismate -> 2-Succinyl-5-enolpyruvyl-6-hydroxy-3-cyclohexene-1-carboxylate + Carbon dioxide  (cytosol)
   Genes: 997880.3.828.peg
   MetaNetX MNXR57284

26. 2-succinyl-6-hydroxy-2,4-cyclohexadiene-1-carboxylate synthase, EC 4.2.99.20
   2-Succinyl-5-enolpyruvyl-6-hydroxy-3-cyclohexene-1-carboxylate -> 2-Succinyl-6-hydroxy-2,4-cyclohexadiene-1-carboxylate + Pyruvate  (cytosol)
   Genes: 997880.3.830.peg
   MetaNetX MNXR57288

Subsystem: Ubiquinone and other terpenoid-quinone biosynthesis